Organism: Escherichia coli
Category: Metabolite Pathway / Metabolic

Summary:
Phospholipids are membrane components in E. coli. The major phospholipids of E. coli are phosphatidylethanolamine, phosphatidylglycerol, and cardiolipin. All phospholipids contain sn-glycerol-3-phosphate esterified with fatty acids at the sn-1 and sn-2 positions. The reaction starts from a glycerone phosphate (dihydroxyacetone phosphate) produced in glycolysis. The glycerone phosphate is transformed into an sn-glycerol 3-phosphate (glycerol 3 phosphate) by NADPH-driven glycerol-3-phosphate dehydrogenase. sn-Glycerol 3-phosphate is transformed to a 1-acyl-sn-glycerol 3-phosphate (lysophosphatidic acid). This can be achieved by an sn-glycerol-3-phosphate acyltransferase that interacts either with a long-chain acyl-CoA or with an acyl-[acp]. The 1-acyl-sn-glycerol 3-phosphate is transformed into a 1,2-diacyl-sn-glycerol 3-phosphate (phosphatidic acid) through a 1-acylglycerol-3-phosphate O-acyltransferase. This compound is then converted into a CPD-diacylglycerol through a CTP phosphatidate cytididyltransferase. CPD-diacylglycerol can be transformed either into an L-1-phosphatidylserine or an L-1-phosphatidylglycerol-phosphate through a phosphatidylserine synthase or a phosphatidylglycerophosphate synthase, respectively. The L-1-phosphatidylserine transforms into L-1-phosphatidylethanolamine through a phosphatidylserine decarboxylase. On the other hand, L-1-phosphatidylglycerol-phosphate gets transformed into an L-1-phosphatidyl-glycerol through a phosphatidylglycerophosphatase. These 2 products combine to produce a cardiolipin and an ethanolamine. The L-1 phosphatidyl-glycerol can also interact with cardiolipin synthase resulting in a glycerol and a cardiolipin.

Proteins:
1-acyl-sn-glycerol-3-phosphate acyltransferase (plsC, P26647); Glycerol-3-phosphate dehydrogenase [NAD(P)+] (gpsA, P0A6S7); Phosphatidylglycerophosphatase A (pgpA, P18200); CDP-diacylglycerol--serine O-phosphatidyltransferase (pssA, P23830); Acyl carrier protein (acpP, P0A6A8); Glycerol-3-phosphate acyltransferase (plsB, P0A7A7); CDP-diacylglycerol--glycerol-3-phosphate 3-phosphatidyltransferase (pgsA, P0ABF8); cardiolipin synthase c (clsC, P75919); Phosphatidate cytidylyltransferase (cdsA, P0ABG1); Phosphatidylserine decarboxylase proenzyme (psd, P0A8K1); Phosphatidylglycerophosphatase B (pgpB, P0A924)

Metabolites:
CDP-DG(19:1(9Z)/18:1(9Z)); CL(19:0cycv8c/16:0/19:0cycv8c/18:1(9Z)); Carbon dioxide; Coenzyme A; Cytidine monophosphate; Cytidine triphosphate; DG(19:1(9Z)/18:1(9Z)/0:0); Dihydroxyacetone phosphate; Ethanolamine; Glycerol 3-phosphate; Hydrogen Ion; L-Serine; LPA(18:1(9Z)/0:0); NADP; NADPH; Octadecenoyl-CoA (N-C18:1CoA); PE(19:iso/16:0); PG(19:iso/18:1(9Z)); PGP(18:1(9Z)/18:1(9Z)); PGP(19:iso/18:1(9Z)); PS(19:iso/16:0); PS(19:iso/18:1(9Z)); Phosphate; Pyrophosphate; Stearoyl-CoA; Water

Reactions:
1. Water + 2 PGP(19:iso/18:1(9Z)) => 2 PG(19:iso/18:1(9Z)) + Phosphate; enzyme: phosphatidylglycerophosphatase (pgpB, pgpA)
2. Dihydroxyacetone phosphate + Hydrogen Ion + NADPH => NADP + Glycerol 3-phosphate; enzyme: glycerol-3-phosphate dehydrogenase (aerobic) (gpsA); EC 1.1.1.94
3. Acyl carrier protein (acpP) + Glycerol 3-phosphate => Acyl carrier protein (acpP) + LPA(18:1(9Z)/0:0); enzyme: Glycerol-3-phosphate acyltransferase (plsB)
4. LPA(18:1(9Z)/0:0) + Stearoyl-CoA => Coenzyme A + DG(19:1(9Z)/18:1(9Z)/0:0); enzyme: 1-acyl-sn-glycerol-3-phosphate acyltransferase (plsC)
5. Cytidine triphosphate + Hydrogen Ion + DG(19:1(9Z)/18:1(9Z)/0:0) => CDP-DG(19:1(9Z)/18:1(9Z)) + Pyrophosphate; enzyme: Phosphatidate cytidylyltransferase (cdsA)
6. CDP-DG(19:1(9Z)/18:1(9Z)) + Glycerol 3-phosphate => Cytidine monophosphate + Hydrogen Ion + PGP(18:1(9Z)/18:1(9Z)); enzyme: CDP-diacylglycerol--glycerol-3-phosphate 3-phosphatidyltransferase (pgsA)
7. CDP-DG(19:1(9Z)/18:1(9Z)) + L-Serine => Cytidine monophosphate + Hydrogen Ion + PS(19:iso/18:1(9Z)); enzyme: CDP-diacylglycerol--serine O-phosphatidyltransferase (pssA)
8. Acyl carrier protein (acpP) + LPA(18:1(9Z)/0:0) => Acyl carrier protein (acpP) + DG(19:1(9Z)/18:1(9Z)/0:0); enzyme: 1-acyl-sn-glycerol-3-phosphate acyltransferase (plsC)
9. Octadecenoyl-CoA (N-C18:1CoA) + Glycerol 3-phosphate => Coenzyme A + LPA(18:1(9Z)/0:0); enzyme: Glycerol-3-phosphate acyltransferase (plsB)
10. Hydrogen Ion + PS(19:iso/16:0) => PE(19:iso/16:0) + Carbon dioxide; enzyme: Phosphatidylserine decarboxylase proenzyme (psd)
11. PE(19:iso/16:0) + PG(19:iso/18:1(9Z)) => Ethanolamine + CL(19:0cycv8c/16:0/19:0cycv8c/18:1(9Z)); enzyme: cardiolipin synthase c (clsC)

Linked pathways:
glycolysis and pyruvate dehydrogenase (SMP00807)

References:
PMID 26443744, PMID 8041620, PMID 9278503, PMID 16738553, PMID 10074094, PMID 6251087, PMID 6997313, PMID 1557036, PMID 2995358, PMID 2002065, PMID 9205837, PMID 3042771, PMID 7610040, PMID 3003065, PMID 8195097, PMID 9097040, PMID 2846511, PMID 8940025

Pathway: Phospholipid Biosynthesis CL(19:0cycw7/16:0/19:0cycw7/18:1(9Z)) (SMP0001389, PW001373)